Fatty acid biosynthesis in Homo sapiens
Subsystem of blankName (saracardoso/Metabolic_Models), a genome-scale metabolic model of Homo sapiens. It holds 62 reactions and 22 genes.

1. MAR00709, EC 3.1.2.2, 3.1.2.22
   H2O + palmitoyl-CoA => CoA + H+ + palmitate  (peroxisome)
   Genes: ACOT7 or ACOT2 or PPT1 or BAAT or ACOT4 or ACOT1 or ACOT6 or PPT2 or EGFL8
   Evidence: PMID 10092594, 6151837 Closed in the default model.

2. MAR02172, EC 3.1.2.14, 3.1.2.21
   dodecanoyl-[ACP] + H2O => [ACP] + H+ + lauric acid  (cytosol)
   Genes: OLAH or FASN

3. MAR02150, EC 2.3.1.85
   [ACP] + acetyl-CoA => acetyl-[ACP] + CoA  (cytosol)
   Genes: FASN
   Evidence: PMID 11750882, 4452359, 6137188, 7567999, 7834997, 8962082

4. MAR02151, EC 2.3.1.85, 2.3.1.39
   [ACP] + malonyl-CoA => CoA + malonyl-[ACP]  (cytosol)
   Genes: MCAT or FASN
   Evidence: PMID 11750882, 12882974, 4452359, 6137188, 7567999, 7834997, 8962082

5. 3-Oxoacyl-Acp Synthase, Mitochondrial Polyunsaturated Fatty Acid Biosynthesis, EC 2.3.1.85
   H+ + hexadecanoyl-[ACP] + malonyl-[ACP] => [ACP] + CO2 + 3-Oxostearoyl-ACP  (cytosol)
   Genes: OXSM
   Evidence: PMID 11750882, 4452359, 6137188, 7567999, 7834997, 8962082

6. Fatty Acid Synthase Polyunsaturated Fatty Acid Biosynthesis, EC 2.3.1.85
   H+ + NADPH + 3-Oxostearoyl-ACP => NADP+ + 3-Hydroxystearoyl-ACP  (cytosol)
   Genes: FASN
   Evidence: PMID 11750882, 4452359, 6137188, 7567999, 7834997, 8962082

7. Fatty Acid Synthase Polyunsaturated Fatty Acid Biosynthesis, EC 2.3.1.85
   3-Hydroxystearoyl-ACP => H2O + (2E)-Octadecenoyl-ACP  (cytosol)
   Genes: FASN
   Evidence: PMID 7567999

8. Fatty Acid Synthase Polyunsaturated Fatty Acid Biosynthesis, EC 2.3.1.85
   H+ + NADPH + (2E)-Octadecenoyl-ACP => NADP+ + Stearoyl-ACP  (cytosol)
   Genes: FASN
   Evidence: PMID 7567999

9. Oleoyl-Acp Hydrolase, EC 2.3.1.85
   H2O + Stearoyl-ACP => [ACP] + H+ + stearate  (cytosol)
   Genes: OLAH
   Evidence: PMID 7567999

10. MAR02177, EC 3.1.2.14, 2.3.1.85
   H2O + tetradecanoyl-[ACP] => [ACP] + H+ + myristic acid  (cytosol)
   Genes: OLAH or FASN Closed in the default model.

11. MAR02182, EC 3.1.2.14, 2.3.1.85
   H2O + hexadecanoyl-[ACP] => [ACP] + H+ + palmitate  (cytosol)
   Genes: OLAH or FASN
   Evidence: PMID 7567999 Closed in the default model.

12. Fas180, EC 2.7.1.91
   3 H+ + malonyl-CoA + 2 NADPH + palmitate => CO2 + CoA + H2O + 2 NADP+ + stearate  (cytosol)
   Evidence: PMID 22041191 Closed in the default model.

13. MAR02248, EC 3.1.2.14, 2.3.1.85
   H2O + tridecanoyl-[ACP] => [ACP] + H+ + tridecylic acid  (cytosol)
   Genes: OLAH or FASN Closed in the default model.

14. MAR02253, EC 3.1.2.14, 2.3.1.85
   H2O + pentadecanoyl-[ACP] => [ACP] + H+ + pentadecylic acid  (cytosol)
   Genes: OLAH or FASN Closed in the default model.

15. MAR02258, EC 3.1.2.14, 2.3.1.85
   H2O + heptadecanoyl-[ACP] => [ACP] + H+ + margaric acid  (cytosol)
   Genes: OLAH or FASN

16. Fatty Acyl Coenzyme A Desaturase (N-C18:2CoA -> N-C18:3CoA), EC 1.14.19.1
   H+ + linolenoyl-CoA + NADH + O2 => (6Z,9Z,12Z,15Z)-octadecatetraenoyl-CoA + 2 H2O + NAD+  (cytosol)
   Genes: FADS2 Closed in the default model.

17. Fatty-Acyl Coenzyme A Elongation (N-C20:4CoA), EC 2.3.1.86
   (6Z,9Z,12Z,15Z)-octadecatetraenoyl-CoA + 5 H+ + malonyl-CoA + 4 NADPH + O2 => (8Z,11Z,14Z,17Z)-eicosatetraenoyl-CoA + CO2 + CoA + 3 H2O + 4 NADP+  (cytosol)
   Genes: ELOVL5 or ELOVL4 or ELOVL6 or ELOVL2
   Evidence: PMID 11138005, 15189125 Closed in the default model.

18. Fatty Acyl Coenzyme A Desaturase (N-C20:4CoA -> N-C20:5CoA), EC 1.14.19.1
   (8Z,11Z,14Z,17Z)-eicosatetraenoyl-CoA + H+ + NADH + O2 => (5Z,8Z,11Z,14Z,17Z)-eicosapentaenoyl-CoA + 2 H2O + NAD+  (cytosol)
   Genes: FADS1 Closed in the default model.

19. Fatty-Acyl Coenzyme A Elongation (N-C20:5CoA), EC 2.3.1.86
   (5Z,8Z,11Z,14Z,17Z)-eicosapentaenoyl-CoA + 5 H+ + malonyl-CoA + 4 NADPH + O2 => (7Z,10Z,13Z,16Z,19Z)-docosapentaenoyl-CoA + CO2 + CoA + 3 H2O + 4 NADP+  (cytosol)
   Genes: ELOVL5 or ELOVL4 or ELOVL6 or ELOVL2
   Evidence: PMID 11138005, 15189125 Closed in the default model.

20. Fatty Acyl Coenzyme A Desaturase (N-C18:2CoA -> N-C18:3CoA), EC 1.14.99.25
   H+ + linoleoyl-CoA + NADH + O2 => gamma-linolenoyl-CoA + 2 H2O + NAD+  (cytosol)
   Genes: FADS2 or FADS1

21. Fatty-Acyl Coenzyme A Elongation (N-C18:3CoA), EC 2.3.1.86
   gamma-linolenoyl-CoA + 5 H+ + malonyl-CoA + 4 NADPH + O2 => CO2 + CoA + dihomo-gamma-linolenoyl-CoA + 3 H2O + 4 NADP+  (cytosol)
   Genes: ELOVL5 or ELOVL4 or ELOVL6 or ELOVL2
   Evidence: PMID 11138005, 15189125 Closed in the default model.

22. Fatty Acyl Coenzyme A Desaturase (N-C20:3CoA -> N-C20:4CoA), EC 1.14.19.1
   dihomo-gamma-linolenoyl-CoA + H+ + NADH + O2 => arachidonyl-CoA + 2 H2O + NAD+  (cytosol)
   Genes: FADS1 Closed in the default model.

23. Fatty-Acyl Coenzyme A Elongation (N-C20:4CoA), EC 2.3.1.86
   arachidonyl-CoA + 5 H+ + malonyl-CoA + 4 NADPH + O2 => (7Z,10Z,13Z,16Z)-docosatetraenoyl-CoA + CO2 + CoA + 3 H2O + 4 NADP+  (cytosol)
   Genes: ELOVL5 or ELOVL4 or ELOVL6 or ELOVL2
   Evidence: PMID 11138005, 15189125 Closed in the default model.

24. Fatty Acyl Coenzyme A Desaturase (N-C22:4CoA -> N-C22:5CoA), EC 1.14.19.1
   H+ + NADH + O2 + (7Z,10Z,13Z,16Z)-docosatetraenoyl-CoA => (4Z,7Z,10Z,13Z,16Z)-docosapentaenoyl-CoA + 2 H2O + NAD+  (peroxisome)

25. Fatty Acyl Coenzyme A Desaturase (N-C22:5CoA -> N-C22:6CoA), EC 1.14.19.1
   H+ + NADH + O2 + (7Z,10Z,13Z,16Z,19Z)-docosapentaenoyl-CoA => (4Z,7Z,10Z,13Z,16Z,19Z)-docosahexaenoyl-CoA + 2 H2O + NAD+  (peroxisome)

26. Fatty Acyl Coenzyme A Synthase (N-C8:0CoA), Lumped Reaction, EC 2.3.1.86
   acetyl-CoA + 9 H+ + 3 malonyl-CoA + 6 NADPH => 3 CO2 + 3 CoA + 3 H2O + 6 NADP+ + octanoyl-CoA  (cytosol)
   Genes: FASN
   Evidence: PMID 11756679, 15507492, 2669958

27. Fatty Acyl Coenzyme A Synthase (N-C10:0CoA), EC 2.3.1.86
   3 H+ + malonyl-CoA + 2 NADPH + octanoyl-CoA => CO2 + CoA + decanoyl-CoA + H2O + 2 NADP+  (cytosol)
   Evidence: PMID 11756679, 15507492, 2669958 Closed in the default model.

28. Fatty-Acyl Coenzyme A Synthase (N-C12:0CoA), EC 2.3.1.86
   decanoyl-CoA + 3 H+ + malonyl-CoA + 2 NADPH => CO2 + CoA + H2O + lauroyl-CoA + 2 NADP+  (cytosol)
   Evidence: PMID 11756679, 15507492 Closed in the default model.

29. Fatty-Acyl Coenzyme A Synthase (N-C14:0CoA), EC 2.3.1.86
   3 H+ + lauroyl-CoA + malonyl-CoA + 2 NADPH => CO2 + CoA + H2O + myristoyl-CoA + 2 NADP+  (cytosol)
   Evidence: PMID 11756679, 15507492, 2669958 Closed in the default model.

30. Fatty-Acyl Coenzyme A Synthase (N-C16:0CoA), EC 2.3.1.86
   3 H+ + malonyl-CoA + myristoyl-CoA + 2 NADPH => CO2 + CoA + H2O + 2 NADP+ + palmitoyl-CoA  (cytosol)
   Evidence: PMID 11756679, 15507492, 2669958 Closed in the default model.

31. Palmitoyl Coenzyme A Desaturase (N-C16:0CoA -> N-C16:1CoA), EC 1.14.19.1
   H+ + NADH + O2 + palmitoyl-CoA => 2 H2O + NAD+ + palmitoleoyl-CoA  (cytosol)
   Genes: SCD
   Evidence: PMID 14967823 Closed in the default model.

32. RE3241C, EC 2.3.1.16
   H+ + malonyl-CoA + palmitoleoyl-CoA => CO2 + CoA + 3-Oxo-Cis-9-Octadecenoyl Coenzyme A  (cytosol)
   Genes: ELOVL5 or ELOVL4 or ELOVL6 or ELOVL2
   Evidence: PMID 10970790 Closed in the default model.

33. RE3242C, EC 2.3.1.16
   H+ + NADPH + 3-Oxo-Cis-9-Octadecenoyl Coenzyme A => NADP+ + 3(S)-Hydroxy-Cis-9-Octadecenoyl Coenzyme A  (cytosol)
   Evidence: PMID 10970790 Closed in the default model.

34. RE3243C, EC 4.2.1.17
   3(S)-Hydroxy-Cis-9-Octadecenoyl Coenzyme A => H2O + Trans,Cis-2,9-Octadecadienoyl Coenzyme A  (cytosol)
   Evidence: PMID 10970790, 11567032, 2114179 Closed in the default model.

35. RE3244C, EC 5.1.99.4
   H+ + NADPH + Trans,Cis-2,9-Octadecadienoyl Coenzyme A => NADP+ + oleoyl-CoA  (cytosol)
   Evidence: PMID 10970790 Closed in the default model.

36. Fatty Acyl Coenzyme A Desaturase (N-C18:1CoA -> N-C18:2CoA), EC 1.14.99.25
   H+ + NADH + O2 + oleoyl-CoA => (6Z,9Z)-octadecadienoyl-CoA + 2 H2O + NAD+  (cytosol)
   Genes: FADS2

37. Fatty-Acyl Coenzyme A Synthase (N-C18:0CoA), EC 2.3.1.86
   3 H+ + malonyl-CoA + 2 NADPH + palmitoyl-CoA => CO2 + CoA + H2O + 2 NADP+ + stearoyl-CoA  (cytosol)
   Evidence: PMID 11756679, 15507492, 2669958 Closed in the default model.

38. Stearoyl Coenzyme A Desaturase (N-C18:0CoA -> N-C18:1CoA), EC 1.14.19.1
   H+ + NADH + O2 + stearoyl-CoA => 2 H2O + NAD+ + oleoyl-CoA  (cytosol)
   Genes: SCD
   Evidence: PMID 14967823 Closed in the default model.

39. Stearoyl Coenzyme A Desaturase (N-C18:0CoA -> N-C18:1CoA), EC 1.14.19.1
   H+ + NADH + O2 + stearoyl-CoA => 2 H2O + NAD+ + 11-Octadecenoyl Coenzyme A  (cytosol)
   Genes: SCD
   Evidence: PMID 14967823

40. Fatty Acyl Coenzyme A Desaturase (N-C18:1CoA -> N-C18:2CoA), EC 1.14.19.1
   H+ + NADH + O2 + 11-Octadecenoyl Coenzyme A => (6Z,9Z)-octadecadienoyl-CoA + 2 H2O + NAD+  (cytosol)
   Genes: FADS2 Closed in the default model.

41. Stearoyl Coenzyme A Desaturase (N-C18:0CoA -> N-C18:1CoA), EC 1.14.19.1
   H+ + NADH + O2 + stearoyl-CoA => (2E)-octadecenoyl-CoA + 2 H2O + NAD+  (cytosol)
   Genes: SCD
   Evidence: PMID 14967823 Closed in the default model.

42. Fatty Acyl Coenzyme A Desaturase (N-C18:1CoA -> N-C18:2CoA), EC 1.14.99.25
   (2E)-octadecenoyl-CoA + H+ + NADH + O2 => (6Z,9Z)-octadecadienoyl-CoA + 2 H2O + NAD+  (cytosol)
   Genes: FADS2 Closed in the default model.

43. Desaturation of Myristic Acid to 9-Tetradecenoic Acid, EC 1.14.19.1
   H+ + myristoyl-CoA + NADH + O2 => 2 H2O + NAD+ + Tetradecenoyl Coenzyme A (N-C14:1)  (cytosol)
   Genes: FADS2 Closed in the default model.

44. B-Ketoacyl Synthetase (Palmitate, N-C16:0), EC 2.3.1.85
   acetyl-CoA + 20 H+ + 7 malonyl-CoA + 14 NADPH => 7 CO2 + 8 CoA + 6 H2O + 14 NADP+ + palmitate  (cytosol)
   Evidence: PMID 11756679, 15507492, 2669958 Closed in the default model.

45. (3R)-3-Hydroxytetradecanoyl-[Acyl-Carrier-Protein]:NADP+ Oxidoreductase Fatty Acid Biosynthesis, EC 2.3.1.85
   HMA + NADP+ => 3-oxotetradecanoyl-[ACP] + H+ + NADPH  (cytosol)
   Genes: FASN
   Evidence: PMID 11750882, 4452359, 6137188, 7567999, 7834997, 8962082

46. RE0569E
   H+ + malonyl-CoA + eicosanoyl-CoA => CO2 + CoA + 3-oxodocosanoyl-CoA  (extracellular)
   Genes: LOXL2
   Evidence: PMID 10479480 Closed in the default model.

47. RE3241R, EC 2.3.1.16
   H+ + malonyl-CoA + palmitoleoyl-CoA => CO2 + CoA + 3-Oxo-Cis-9-Octadecenoyl Coenzyme A  (endoplasmic reticulum)
   Genes: ELOVL5 or ELOVL1 or ELOVL6 or ELOVL2
   Evidence: PMID 10970790 Closed in the default model.

48. RE3242R, EC 4.2.1.17
   H+ + NADPH + 3-Oxo-Cis-9-Octadecenoyl Coenzyme A => NADP+ + 3(S)-Hydroxy-Cis-9-Octadecenoyl Coenzyme A  (endoplasmic reticulum)
   Genes: ELOVL1
   Evidence: PMID 10970790 Closed in the default model.

49. RE3243R, EC 4.2.1.17
   3(S)-Hydroxy-Cis-9-Octadecenoyl Coenzyme A => H2O + Trans,Cis-2,9-Octadecadienoyl Coenzyme A  (endoplasmic reticulum)
   Genes: ELOVL1
   Evidence: PMID 10970790, 11567032, 2114179 Closed in the default model.

50. RE3244R
   H+ + NADPH + Trans,Cis-2,9-Octadecadienoyl Coenzyme A => NADP+ + oleoyl-CoA  (endoplasmic reticulum)
   Genes: ELOVL1
   Evidence: PMID 10970790 Closed in the default model.

51. RE3224R
   H+ + malonyl-CoA + oleoyl-CoA => CO2 + CoA + 3-oxo-11-cis-eicosenoyl-CoA  (endoplasmic reticulum)
   Genes: ELOVL5 or ELOVL1 or ELOVL6 or ELOVL2
   Evidence: PMID 10970790 Closed in the default model.

52. RE3227R
   H+ + NADPH + 3-oxo-11-cis-eicosenoyl-CoA => NADP+ + 3(S)-hydroxy-11-cis-eicosenoyl-CoA  (endoplasmic reticulum)
   Genes: ELOVL1
   Evidence: PMID 10970790 Closed in the default model.

53. RE3228R
   3(S)-hydroxy-11-cis-eicosenoyl-CoA => H2O + trans,cis-2,11-eicosadienoyl-CoA  (endoplasmic reticulum)
   Genes: ELOVL1
   Evidence: PMID 10970790 Closed in the default model.

54. RE3229R
   H+ + NADPH + trans,cis-2,11-eicosadienoyl-CoA => (11Z)-eicosenoyl-CoA + NADP+  (endoplasmic reticulum)
   Genes: ELOVL1
   Evidence: PMID 10970790 Closed in the default model.

55. RE3225R
   (11Z)-eicosenoyl-CoA + H+ + malonyl-CoA => CO2 + CoA + 3-oxo-13cis-docosenoyl-CoA  (endoplasmic reticulum)
   Genes: ELOVL5 or ELOVL1 or ELOVL6 or ELOVL2
   Evidence: PMID 10970790 Closed in the default model.

56. RE3230R
   H+ + NADPH + 3-oxo-13cis-docosenoyl-CoA => NADP+ + 3(S)-hydroxy-13-cis-docosenoyl-CoA  (endoplasmic reticulum)
   Genes: ELOVL1
   Evidence: PMID 10970790 Closed in the default model.

57. RE3231R
   3(S)-hydroxy-13-cis-docosenoyl-CoA => H2O + trans,cis-2,13-docosadienoyl-CoA  (endoplasmic reticulum)
   Genes: ELOVL1
   Evidence: PMID 10970790 Closed in the default model.

58. RE3232R
   H+ + NADPH + trans,cis-2,13-docosadienoyl-CoA => (13Z)-docosenoyl-CoA + NADP+  (endoplasmic reticulum)
   Genes: ELOVL1
   Evidence: PMID 10970790 Closed in the default model.

59. RE3226R
   (13Z)-docosenoyl-CoA + H+ + malonyl-CoA => CO2 + CoA + 3-oxo-cis-15-tetracosaenoyl-CoA  (endoplasmic reticulum)
   Genes: ELOVL5 or ELOVL1 or ELOVL6 or ELOVL2
   Evidence: PMID 10970790 Closed in the default model.

60. RE3234R, EC 1.1.1.35
   H+ + NADPH + 3-oxo-cis-15-tetracosaenoyl-CoA => NADP+ + 3(S)-hydroxy-cis-15-tetracosaenoyl-CoA  (endoplasmic reticulum)
   Genes: ELOVL1
   Evidence: PMID 10970790 Closed in the default model.

61. RE3235R, EC 1.1.1.35
   3(S)-hydroxy-cis-15-tetracosaenoyl-CoA => H2O + trans,cis-2,15-tetracosadienoyl-CoA  (endoplasmic reticulum)
   Genes: ELOVL1
   Evidence: PMID 10970790 Closed in the default model.

62. RE3236R
   H+ + NADPH + trans,cis-2,15-tetracosadienoyl-CoA => (15Z)-tetracosenoyl-CoA + NADP+  (endoplasmic reticulum)
   Genes: ELOVL1
   Evidence: PMID 10970790 Closed in the default model.